# Cardiolipin Biosynthesis CL(10:0/14:1(9Z)/16:0/20:1(13Z)) (SMP0003769, PW004567)

Organism: Saccharomyces cerevisiae
Category: Metabolite Pathway / Metabolic

## Summary
The biosynthesis of cardiolipin (CL) begins in the endoplasmic reticulum. Glycerone phosphate interacts with an NADPH resulting in the release of NADP and glycerol 3-phosphate. Glycerol 3-phosphate reacts with glycerol-3-phosphate O-acyltransferase resulting in the release of 1-acyl-sn-glycerol 3-phosphate (lysophosphatidic acid or LysoPA). The resulting compound reacts with an acyl-CoA via lysophosphatidate acyltransferase, resulting in the release of a phosphatidic acid (PA or 1,2-diacyl-sn-glycerol 3-phosphate). Phosphatidic acid is transported to the mitochondrial outer membrane. Once in, it gets transported into the mitochondrial inner membrane. The phosphatidic acid reacts with cytidine triphosphate through a phosphatidate cytidyltransferase resulting in the release of a CDP-diacylglycerol (CDP-DG). The resulting compound reacts with a glycerol 3-phosphate through a CDP-diacylglycerol-glycerol-3-phosphate 3-phosphatidyltransferase resulting in the release of cytidine monophosphate and phosphatidylglycerophosphate (PGP). PGP reacts with phosphatidylglycerophosphatase GEP4 resulting in the release of phosphatidylglycerol (PG). PG reacts with a CDP-DG through a cardiolipin synthase resulting in the release of CL and cytidine monophosphate. Cardiolipin remodelling begins with the removal of an acyl chain to form 1-monolysocardiolipin (1-MLCL) via the lipase Cld1p. This is followed by the enzyme Taz1p transferring an acyl chain from a phospholipid (e.g. phosphatidylcholine) to reform cardiolipin.

## Proteins
Glycerol-3-phosphate O-acyltransferase 2 (GPT2, P36148); Glycerol-3-phosphate O-acyltransferase 1 (SCT1, P32784); acyl-CoA:lyso-phospholipid acyltransferase (ALE1, Q08548); Probable 1-acyl-sn-glycerol-3-phosphate acyltransferase (SLC1, P33333); Lipase 4 (TGL4, P36165); Lysophosphatidic acid:oleoyl-CoA acyltransferase 1 (LOA1, Q06508); Lipase 5 (TGL5, Q12043); CDP-diacylglycerol--glycerol-3-phosphate 3-phosphatidyltransferase (PGS1, P25578); Phosphatidate cytidylyltransferase, mitochondrial (TAM41, P53230); Phosphatidylglycerophosphatase GEP4, mitochondrial (GEP4, P38812); Protein UPS1, mitochondrial (UPS1, Q05776); Mitochondrial distribution and morphology protein 34 (MDM34, P53083); Phosphatidate cytidylyltransferase (CDS1, P38221); Mitochondrial distribution and morphology protein 35 (MDM35, O60200); Maintenance of mitochondrial morphology protein 1 (MMM1, P41800); Mitochondrial distribution and morphology protein 10 (MDM10, P18409); Mitochondrial distribution and morphology protein 12 (MDM12, Q92328); Cardiolipin synthase (CMP-forming) (CRD1, Q07560); lipase Cldp1 (CENPK1137D_3078, N1P9W4); transacylase Taz1p (CENPK1137D_1833, N1NWI7)

## Metabolites
(2E)-Hexadecenoyl-CoA; 1-MLCL(0:0/10:0/14:1(9Z)/16:0); 1-palmitoylglycerol 3-phosphate; 2-MLCL(10:0/14:1(9Z)/16:0/0:0); CDP-DG(10:0/14:1(9Z)); CDP-DG(16:0/20:1(13Z)); CL(10:0/14:1(9Z)/16:0/20:1(13Z)); Coenzyme A; Cytidine monophosphate; Cytidine triphosphate; Glycerol 3-phosphate; Glycerone phosphate; Hydrogen Ion; NADP; NADPH; PA(10:0/14:1(9Z)); PG(16:0/16:0); PGP(16:0/16:0); Palmityl-CoA; Phosphate; Pyrophosphate; Water

## Reactions and transport
1. Hydrogen Ion + Glycerone phosphate + NADPH => NADP + Glycerol 3-phosphate
2. (2E)-Hexadecenoyl-CoA + Glycerol 3-phosphate => Coenzyme A + 1-palmitoylglycerol 3-phosphate; catalysed by Glycerol-3-phosphate O-acyltransferase (GPT2, SCT1)
3. Palmityl-CoA + 1-palmitoylglycerol 3-phosphate => Coenzyme A + PA(10:0/14:1(9Z)); catalysed by oleoyl-CoA: lysophosphatidate acyltransferase (LOA1, ALE1, TGL4, SLC1, TGL5)
4. Transport: PA(10:0/14:1(9Z)) [Endoplasmic Reticulum] => PA(10:0/14:1(9Z)) [Mitochondrial Outer Membrane]; transporter: ERMES COMPLEX (MMM1, MDM12, MDM10, MDM34)
5. Transport: PA(10:0/14:1(9Z)) [Mitochondrial Outer Membrane] => PA(10:0/14:1(9Z)) [Inner Membrane]; transporter: Ups1/Mdm35p heterodimer (UPS1, MDM35)
6. Cytidine triphosphate + PA(10:0/14:1(9Z)) + Hydrogen Ion => CDP-DG(10:0/14:1(9Z)) + Pyrophosphate; catalysed by Phosphatidate cytidylyltransferase (CDS1, TAM41); EC 2.7.7.41
7. CDP-DG(10:0/14:1(9Z)) + Glycerol 3-phosphate => Cytidine monophosphate + PGP(16:0/16:0) + Hydrogen Ion; catalysed by CDP-diacylglycerol--glycerol-3-phosphate 3-phosphatidyltransferase (PGS1); EC 2.7.8.5
8. Water + PGP(16:0/16:0) => PG(16:0/16:0) + Phosphate; catalysed by Phosphatidylglycerophosphatase GEP4, mitochondrial (GEP4); EC 3.1.3.27
9. CDP-DG(16:0/20:1(13Z)) + PG(16:0/16:0) => Cytidine monophosphate + CL(10:0/14:1(9Z)/16:0/20:1(13Z)) + Hydrogen Ion; catalysed by Cardiolipin synthase (CMP-forming) (CRD1); EC 2.7.8.41
10. CL(10:0/14:1(9Z)/16:0/20:1(13Z)) => CL(10:0/14:1(9Z)/16:0/20:1(13Z)) (the change is not specified)
11. CL(10:0/14:1(9Z)/16:0/20:1(13Z)) => 1-MLCL(0:0/10:0/14:1(9Z)/16:0); catalysed by lipase Cldp1 (CENPK1137D_3078)
12. 1-MLCL(0:0/10:0/14:1(9Z)/16:0) => 2-MLCL(10:0/14:1(9Z)/16:0/0:0)
13. 2-MLCL(10:0/14:1(9Z)/16:0/0:0) => 2-MLCL(10:0/14:1(9Z)/16:0/0:0) (the change is not specified)
14. 2-MLCL(10:0/14:1(9Z)/16:0/0:0) => CL(10:0/14:1(9Z)/16:0/20:1(13Z)); catalysed by transacylase Taz1p (CENPK1137D_1833)

## References
PMID 8196651, PMID 7961476, PMID 15210723, PMID 7476212, PMID 8789261, PMID 9169874, PMID 11544256, PMID 8196765, PMID 24374639, PMID 7608137, PMID 1332308, PMID 8972579, PMID 8203164